# Cardiolipin synthase (Cardiolipin synthase (CMP-forming), Crls1, UniProt Q80ZM8) (part 10 of 23)

Organism: Mus musculus

## Reactions catalysed
PG(18:0/22:6(4Z,7Z,10Z,13Z,16Z,19Z)) + CDP-DG(22:5(7Z,10Z,13Z,16Z,19Z)/22:6(4Z,7Z,10Z,13Z,16Z,19Z)) => CL(18:0/22:6(4Z,7Z,10Z,13Z,16Z,19Z)/22:5(7Z,10Z,13Z,16Z,19Z)/22:6(4Z,7Z,10Z,13Z,16Z,19Z)) + Cytidine monophosphate
PG(18:0/22:6(4Z,7Z,10Z,13Z,16Z,19Z)) + CDP-DG(22:6(4Z,7Z,10Z,13Z,16Z,19Z)/16:0) => CL(18:0/22:6(4Z,7Z,10Z,13Z,16Z,19Z)/22:6(4Z,7Z,10Z,13Z,16Z,19Z)/16:0) + Cytidine monophosphate
PG(18:0/22:6(4Z,7Z,10Z,13Z,16Z,19Z)) + CDP-DG(22:6(4Z,7Z,10Z,13Z,16Z,19Z)/16:1(9Z)) => CL(18:0/22:6(4Z,7Z,10Z,13Z,16Z,19Z)/22:6(4Z,7Z,10Z,13Z,16Z,19Z)/16:1(9Z)) + Cytidine monophosphate
PG(18:0/22:6(4Z,7Z,10Z,13Z,16Z,19Z)) + CDP-DG(22:6(4Z,7Z,10Z,13Z,16Z,19Z)/18:0) => CL(18:0/22:6(4Z,7Z,10Z,13Z,16Z,19Z)/22:6(4Z,7Z,10Z,13Z,16Z,19Z)/18:0) + Cytidine monophosphate
PG(18:0/22:6(4Z,7Z,10Z,13Z,16Z,19Z)) + CDP-DG(22:6(4Z,7Z,10Z,13Z,16Z,19Z)/18:1(11Z)) => CL(18:0/22:6(4Z,7Z,10Z,13Z,16Z,19Z)/22:6(4Z,7Z,10Z,13Z,16Z,19Z)/18:1(11Z)) + Cytidine monophosphate
PG(18:0/22:6(4Z,7Z,10Z,13Z,16Z,19Z)) + CDP-DG(22:6(4Z,7Z,10Z,13Z,16Z,19Z)/18:1(9Z)) => CL(18:0/22:6(4Z,7Z,10Z,13Z,16Z,19Z)/22:6(4Z,7Z,10Z,13Z,16Z,19Z)/18:1(9Z)) + Cytidine monophosphate
PG(18:0/22:6(4Z,7Z,10Z,13Z,16Z,19Z)) + CDP-DG(22:6(4Z,7Z,10Z,13Z,16Z,19Z)/18:2(9Z,12Z)) => CL(18:0/22:6(4Z,7Z,10Z,13Z,16Z,19Z)/22:6(4Z,7Z,10Z,13Z,16Z,19Z)/18:2(9Z,12Z)) + Cytidine monophosphate
PG(18:0/22:6(4Z,7Z,10Z,13Z,16Z,19Z)) + CDP-DG(22:6(4Z,7Z,10Z,13Z,16Z,19Z)/20:4(5Z,8Z,11Z,14Z)) => CL(18:0/22:6(4Z,7Z,10Z,13Z,16Z,19Z)/22:6(4Z,7Z,10Z,13Z,16Z,19Z)/20:4(5Z,8Z,11Z,14Z)) + Cytidine monophosphate
PG(18:0/22:6(4Z,7Z,10Z,13Z,16Z,19Z)) + CDP-DG(22:6(4Z,7Z,10Z,13Z,16Z,19Z)/22:5(4Z,7Z,10Z,13Z,16Z)) => CL(18:0/22:6(4Z,7Z,10Z,13Z,16Z,19Z)/22:6(4Z,7Z,10Z,13Z,16Z,19Z)/22:5(4Z,7Z,10Z,13Z,16Z)) + Cytidine monophosphate
PG(18:0/22:6(4Z,7Z,10Z,13Z,16Z,19Z)) + CDP-DG(22:6(4Z,7Z,10Z,13Z,16Z,19Z)/22:5(7Z,10Z,13Z,16Z,19Z)) => CL(18:0/22:6(4Z,7Z,10Z,13Z,16Z,19Z)/22:6(4Z,7Z,10Z,13Z,16Z,19Z)/22:5(7Z,10Z,13Z,16Z,19Z)) + Cytidine monophosphate
PG(18:0/22:6(4Z,7Z,10Z,13Z,16Z,19Z)) + CDP-DG(22:6(4Z,7Z,10Z,13Z,16Z,19Z)/22:6(4Z,7Z,10Z,13Z,16Z,19Z)) => CL(18:0/22:6(4Z,7Z,10Z,13Z,16Z,19Z)/22:6(4Z,7Z,10Z,13Z,16Z,19Z)/22:6(4Z,7Z,10Z,13Z,16Z,19Z)) + Cytidine monophosphate
PG(18:1(11Z)/16:0) + CDP-DG(18:1(11Z)/16:0) => CL(18:1(11Z)/16:0/18:1(11Z)/16:0) + Cytidine monophosphate
PG(18:1(11Z)/16:0) + CDP-DG(18:1(11Z)/16:1(9Z)) => CL(18:1(11Z)/16:0/18:1(11Z)/16:1(9Z)) + Cytidine monophosphate
PG(18:1(11Z)/16:0) + CDP-DG(18:1(11Z)/18:0) => CL(18:1(11Z)/16:0/18:1(11Z)/18:0) + Cytidine monophosphate
PG(18:1(11Z)/16:0) + CDP-DG(18:1(11Z)/18:1(11Z)) => CL(18:1(11Z)/16:0/18:1(11Z)/18:1(11Z)) + Cytidine monophosphate
PG(18:1(11Z)/16:0) + CDP-DG(18:1(11Z)/18:1(9Z)) => CL(18:1(11Z)/16:0/18:1(11Z)/18:1(9Z)) + Cytidine monophosphate
PG(18:1(11Z)/16:0) + CDP-DG(18:1(11Z)/18:2(9Z,12Z)) => CL(18:1(11Z)/16:0/18:1(11Z)/18:2(9Z,12Z)) + Cytidine monophosphate
PG(18:1(11Z)/16:0) + CDP-DG(18:1(11Z)/20:4(5Z,8Z,11Z,14Z)) => CL(18:1(11Z)/16:0/18:1(11Z)/20:4(5Z,8Z,11Z,14Z)) + Cytidine monophosphate
PG(18:1(11Z)/16:0) + CDP-DG(18:1(11Z)/22:5(4Z,7Z,10Z,13Z,16Z)) => CL(18:1(11Z)/16:0/18:1(11Z)/22:5(4Z,7Z,10Z,13Z,16Z)) + Cytidine monophosphate
PG(18:1(11Z)/16:0) + CDP-DG(18:1(11Z)/22:5(7Z,10Z,13Z,16Z,19Z)) => CL(18:1(11Z)/16:0/18:1(11Z)/22:5(7Z,10Z,13Z,16Z,19Z)) + Cytidine monophosphate
PG(18:1(11Z)/16:0) + CDP-DG(18:1(11Z)/22:6(4Z,7Z,10Z,13Z,16Z,19Z)) => CL(18:1(11Z)/16:0/18:1(11Z)/22:6(4Z,7Z,10Z,13Z,16Z,19Z)) + Cytidine monophosphate
PG(18:1(11Z)/16:0) + CDP-DG(18:1(9Z)/16:0) => CL(18:1(11Z)/16:0/18:1(9Z)/16:0) + Cytidine monophosphate
PG(18:1(11Z)/16:0) + CDP-DG(18:1(9Z)/16:1(9Z)) => CL(18:1(11Z)/16:0/18:1(9Z)/16:1(9Z)) + Cytidine monophosphate
PG(18:1(11Z)/16:0) + CDP-DG(18:1(9Z)/18:0) => CL(18:1(11Z)/16:0/18:1(9Z)/18:0) + Cytidine monophosphate
PG(18:1(11Z)/16:0) + CDP-DG(18:1(9Z)/18:1(11Z)) => CL(18:1(11Z)/16:0/18:1(9Z)/18:1(11Z)) + Cytidine monophosphate
PG(18:1(11Z)/16:0) + CDP-DG(18:1(9Z)/18:1(9Z)) => CL(18:1(11Z)/16:0/18:1(9Z)/18:1(9Z)) + Cytidine monophosphate
PG(18:1(11Z)/16:0) + CDP-DG(18:1(9Z)/18:2(9Z,12Z)) => CL(18:1(11Z)/16:0/18:1(9Z)/18:2(9Z,12Z)) + Cytidine monophosphate
PG(18:1(11Z)/16:0) + CDP-DG(18:1(9Z)/20:4(5Z,8Z,11Z,14Z)) => CL(18:1(11Z)/16:0/18:1(9Z)/20:4(5Z,8Z,11Z,14Z)) + Cytidine monophosphate
PG(18:1(11Z)/16:0) + CDP-DG(18:1(9Z)/22:5(4Z,7Z,10Z,13Z,16Z)) => CL(18:1(11Z)/16:0/18:1(9Z)/22:5(4Z,7Z,10Z,13Z,16Z)) + Cytidine monophosphate
PG(18:1(11Z)/16:0) + CDP-DG(18:1(9Z)/22:5(7Z,10Z,13Z,16Z,19Z)) => CL(18:1(11Z)/16:0/18:1(9Z)/22:5(7Z,10Z,13Z,16Z,19Z)) + Cytidine monophosphate
PG(18:1(11Z)/16:0) + CDP-DG(18:1(9Z)/22:6(4Z,7Z,10Z,13Z,16Z,19Z)) => CL(18:1(11Z)/16:0/18:1(9Z)/22:6(4Z,7Z,10Z,13Z,16Z,19Z)) + Cytidine monophosphate
PG(18:1(11Z)/16:0) + CDP-DG(18:2(9Z,12Z)/16:0) => CL(18:1(11Z)/16:0/18:2(9Z,12Z)/16:0) + Cytidine monophosphate
PG(18:1(11Z)/16:0) + CDP-DG(18:2(9Z,12Z)/18:1(11Z)) => CL(18:1(11Z)/16:0/18:2(9Z,12Z)/18:1(11Z)) + Cytidine monophosphate
PG(18:1(11Z)/16:0) + CDP-DG(18:2(9Z,12Z)/18:1(9Z)) => CL(18:1(11Z)/16:0/18:2(9Z,12Z)/18:1(9Z)) + Cytidine monophosphate
PG(18:1(11Z)/16:0) + CDP-DG(18:2(9Z,12Z)/18:2(9Z,12Z)) => CL(18:1(11Z)/16:0/18:2(9Z,12Z)/18:2(9Z,12Z)) + Cytidine monophosphate
PG(18:1(11Z)/16:0) + CDP-DG(20:4(5Z,8Z,11Z,14Z)/16:0) => CL(18:1(11Z)/16:0/20:4(5Z,8Z,11Z,14Z)/16:0) + Cytidine monophosphate
PG(18:1(11Z)/16:0) + CDP-DG(20:4(5Z,8Z,11Z,14Z)/18:1(11Z)) => CL(18:1(11Z)/16:0/20:4(5Z,8Z,11Z,14Z)/18:1(11Z)) + Cytidine monophosphate
PG(18:1(11Z)/16:0) + CDP-DG(20:4(5Z,8Z,11Z,14Z)/18:1(9Z)) => CL(18:1(11Z)/16:0/20:4(5Z,8Z,11Z,14Z)/18:1(9Z)) + Cytidine monophosphate
PG(18:1(11Z)/16:0) + CDP-DG(20:4(5Z,8Z,11Z,14Z)/20:4(5Z,8Z,11Z,14Z)) => CL(18:1(11Z)/16:0/20:4(5Z,8Z,11Z,14Z)/20:4(5Z,8Z,11Z,14Z)) + Cytidine monophosphate
PG(18:1(11Z)/16:0) + CDP-DG(22:5(4Z,7Z,10Z,13Z,16Z)/16:0) => CL(18:1(11Z)/16:0/22:5(4Z,7Z,10Z,13Z,16Z)/16:0) + Cytidine monophosphate
PG(18:1(11Z)/16:0) + CDP-DG(22:5(4Z,7Z,10Z,13Z,16Z)/18:1(11Z)) => CL(18:1(11Z)/16:0/22:5(4Z,7Z,10Z,13Z,16Z)/18:1(11Z)) + Cytidine monophosphate
PG(18:1(11Z)/16:0) + CDP-DG(22:5(4Z,7Z,10Z,13Z,16Z)/18:1(9Z)) => CL(18:1(11Z)/16:0/22:5(4Z,7Z,10Z,13Z,16Z)/18:1(9Z)) + Cytidine monophosphate
PG(18:1(11Z)/16:0) + CDP-DG(22:5(4Z,7Z,10Z,13Z,16Z)/22:5(4Z,7Z,10Z,13Z,16Z)) => CL(18:1(11Z)/16:0/22:5(4Z,7Z,10Z,13Z,16Z)/22:5(4Z,7Z,10Z,13Z,16Z)) + Cytidine monophosphate
PG(18:1(11Z)/16:0) + CDP-DG(22:5(4Z,7Z,10Z,13Z,16Z)/22:5(7Z,10Z,13Z,16Z,19Z)) => CL(18:1(11Z)/16:0/22:5(4Z,7Z,10Z,13Z,16Z)/22:5(7Z,10Z,13Z,16Z,19Z)) + Cytidine monophosphate
PG(18:1(11Z)/16:0) + CDP-DG(22:5(7Z,10Z,13Z,16Z,19Z)/16:0) => CL(18:1(11Z)/16:0/22:5(7Z,10Z,13Z,16Z,19Z)/16:0) + Cytidine monophosphate
PG(18:1(11Z)/16:0) + CDP-DG(22:5(7Z,10Z,13Z,16Z,19Z)/18:1(11Z)) => CL(18:1(11Z)/16:0/22:5(7Z,10Z,13Z,16Z,19Z)/18:1(11Z)) + Cytidine monophosphate
PG(18:1(11Z)/16:0) + CDP-DG(22:5(7Z,10Z,13Z,16Z,19Z)/18:1(9Z)) => CL(18:1(11Z)/16:0/22:5(7Z,10Z,13Z,16Z,19Z)/18:1(9Z)) + Cytidine monophosphate
PG(18:1(11Z)/16:0) + CDP-DG(22:5(7Z,10Z,13Z,16Z,19Z)/22:5(4Z,7Z,10Z,13Z,16Z)) => CL(18:1(11Z)/16:0/22:5(7Z,10Z,13Z,16Z,19Z)/22:5(4Z,7Z,10Z,13Z,16Z)) + Cytidine monophosphate
PG(18:1(11Z)/16:0) + CDP-DG(22:5(7Z,10Z,13Z,16Z,19Z)/22:5(7Z,10Z,13Z,16Z,19Z)) => CL(18:1(11Z)/16:0/22:5(7Z,10Z,13Z,16Z,19Z)/22:5(7Z,10Z,13Z,16Z,19Z)) + Cytidine monophosphate
PG(18:1(11Z)/16:0) + CDP-DG(22:6(4Z,7Z,10Z,13Z,16Z,19Z)/16:0) => CL(18:1(11Z)/16:0/22:6(4Z,7Z,10Z,13Z,16Z,19Z)/16:0) + Cytidine monophosphate
PG(18:1(11Z)/16:0) + CDP-DG(22:6(4Z,7Z,10Z,13Z,16Z,19Z)/18:1(11Z)) => CL(18:1(11Z)/16:0/22:6(4Z,7Z,10Z,13Z,16Z,19Z)/18:1(11Z)) + Cytidine monophosphate
PG(18:1(11Z)/16:0) + CDP-DG(22:6(4Z,7Z,10Z,13Z,16Z,19Z)/18:1(9Z)) => CL(18:1(11Z)/16:0/22:6(4Z,7Z,10Z,13Z,16Z,19Z)/18:1(9Z)) + Cytidine monophosphate
PG(18:1(11Z)/16:0) + CDP-DG(22:6(4Z,7Z,10Z,13Z,16Z,19Z)/22:6(4Z,7Z,10Z,13Z,16Z,19Z)) => CL(18:1(11Z)/16:0/22:6(4Z,7Z,10Z,13Z,16Z,19Z)/22:6(4Z,7Z,10Z,13Z,16Z,19Z)) + Cytidine monophosphate
PG(18:1(11Z)/16:1(9Z)) + CDP-DG(18:1(11Z)/16:1(9Z)) => CL(18:1(11Z)/16:1(9Z)/18:1(11Z)/16:1(9Z)) + Cytidine monophosphate
PG(18:1(11Z)/16:1(9Z)) + CDP-DG(18:1(11Z)/18:1(11Z)) => CL(18:1(11Z)/16:1(9Z)/18:1(11Z)/18:1(11Z)) + Cytidine monophosphate
PG(18:1(11Z)/16:1(9Z)) + CDP-DG(18:1(11Z)/18:1(9Z)) => CL(18:1(11Z)/16:1(9Z)/18:1(11Z)/18:1(9Z)) + Cytidine monophosphate
PG(18:1(11Z)/16:1(9Z)) + CDP-DG(18:1(11Z)/18:2(9Z,12Z)) => CL(18:1(11Z)/16:1(9Z)/18:1(11Z)/18:2(9Z,12Z)) + Cytidine monophosphate
PG(18:1(11Z)/16:1(9Z)) + CDP-DG(18:1(11Z)/20:4(5Z,8Z,11Z,14Z)) => CL(18:1(11Z)/16:1(9Z)/18:1(11Z)/20:4(5Z,8Z,11Z,14Z)) + Cytidine monophosphate
PG(18:1(11Z)/16:1(9Z)) + CDP-DG(18:1(11Z)/22:5(4Z,7Z,10Z,13Z,16Z)) => CL(18:1(11Z)/16:1(9Z)/18:1(11Z)/22:5(4Z,7Z,10Z,13Z,16Z)) + Cytidine monophosphate
PG(18:1(11Z)/16:1(9Z)) + CDP-DG(18:1(11Z)/22:5(7Z,10Z,13Z,16Z,19Z)) => CL(18:1(11Z)/16:1(9Z)/18:1(11Z)/22:5(7Z,10Z,13Z,16Z,19Z)) + Cytidine monophosphate
PG(18:1(11Z)/16:1(9Z)) + CDP-DG(18:1(11Z)/22:6(4Z,7Z,10Z,13Z,16Z,19Z)) => CL(18:1(11Z)/16:1(9Z)/18:1(11Z)/22:6(4Z,7Z,10Z,13Z,16Z,19Z)) + Cytidine monophosphate
PG(18:1(11Z)/16:1(9Z)) + CDP-DG(18:1(9Z)/16:0) => CL(18:1(11Z)/16:1(9Z)/18:1(9Z)/16:0) + Cytidine monophosphate
PG(18:1(11Z)/16:1(9Z)) + CDP-DG(18:1(9Z)/16:1(9Z)) => CL(18:1(11Z)/16:1(9Z)/18:1(9Z)/16:1(9Z)) + Cytidine monophosphate
PG(18:1(11Z)/16:1(9Z)) + CDP-DG(18:1(9Z)/18:0) => CL(18:1(11Z)/16:1(9Z)/18:1(9Z)/18:0) + Cytidine monophosphate
PG(18:1(11Z)/16:1(9Z)) + CDP-DG(18:1(9Z)/18:1(11Z)) => CL(18:1(11Z)/16:1(9Z)/18:1(9Z)/18:1(11Z)) + Cytidine monophosphate
PG(18:1(11Z)/16:1(9Z)) + CDP-DG(18:1(9Z)/18:1(9Z)) => CL(18:1(11Z)/16:1(9Z)/18:1(9Z)/18:1(9Z)) + Cytidine monophosphate
PG(18:1(11Z)/16:1(9Z)) + CDP-DG(18:1(9Z)/18:2(9Z,12Z)) => CL(18:1(11Z)/16:1(9Z)/18:1(9Z)/18:2(9Z,12Z)) + Cytidine monophosphate
PG(18:1(11Z)/16:1(9Z)) + CDP-DG(18:1(9Z)/20:4(5Z,8Z,11Z,14Z)) => CL(18:1(11Z)/16:1(9Z)/18:1(9Z)/20:4(5Z,8Z,11Z,14Z)) + Cytidine monophosphate
PG(18:1(11Z)/16:1(9Z)) + CDP-DG(18:1(9Z)/22:5(4Z,7Z,10Z,13Z,16Z)) => CL(18:1(11Z)/16:1(9Z)/18:1(9Z)/22:5(4Z,7Z,10Z,13Z,16Z)) + Cytidine monophosphate
PG(18:1(11Z)/16:1(9Z)) + CDP-DG(18:1(9Z)/22:5(7Z,10Z,13Z,16Z,19Z)) => CL(18:1(11Z)/16:1(9Z)/18:1(9Z)/22:5(7Z,10Z,13Z,16Z,19Z)) + Cytidine monophosphate
PG(18:1(11Z)/16:1(9Z)) + CDP-DG(18:1(9Z)/22:6(4Z,7Z,10Z,13Z,16Z,19Z)) => CL(18:1(11Z)/16:1(9Z)/18:1(9Z)/22:6(4Z,7Z,10Z,13Z,16Z,19Z)) + Cytidine monophosphate
PG(18:1(11Z)/16:1(9Z)) + CDP-DG(18:2(9Z,12Z)/16:1(9Z)) => CL(18:1(11Z)/16:1(9Z)/18:2(9Z,12Z)/16:1(9Z)) + Cytidine monophosphate
PG(18:1(11Z)/16:1(9Z)) + CDP-DG(18:2(9Z,12Z)/18:1(11Z)) => CL(18:1(11Z)/16:1(9Z)/18:2(9Z,12Z)/18:1(11Z)) + Cytidine monophosphate
PG(18:1(11Z)/16:1(9Z)) + CDP-DG(18:2(9Z,12Z)/18:1(9Z)) => CL(18:1(11Z)/16:1(9Z)/18:2(9Z,12Z)/18:1(9Z)) + Cytidine monophosphate
PG(18:1(11Z)/16:1(9Z)) + CDP-DG(18:2(9Z,12Z)/18:2(9Z,12Z)) => CL(18:1(11Z)/16:1(9Z)/18:2(9Z,12Z)/18:2(9Z,12Z)) + Cytidine monophosphate
PG(18:1(11Z)/16:1(9Z)) + CDP-DG(20:4(5Z,8Z,11Z,14Z)/16:1(9Z)) => CL(18:1(11Z)/16:1(9Z)/20:4(5Z,8Z,11Z,14Z)/16:1(9Z)) + Cytidine monophosphate
PG(18:1(11Z)/16:1(9Z)) + CDP-DG(20:4(5Z,8Z,11Z,14Z)/18:1(11Z)) => CL(18:1(11Z)/16:1(9Z)/20:4(5Z,8Z,11Z,14Z)/18:1(11Z)) + Cytidine monophosphate
PG(18:1(11Z)/16:1(9Z)) + CDP-DG(20:4(5Z,8Z,11Z,14Z)/18:1(9Z)) => CL(18:1(11Z)/16:1(9Z)/20:4(5Z,8Z,11Z,14Z)/18:1(9Z)) + Cytidine monophosphate
PG(18:1(11Z)/16:1(9Z)) + CDP-DG(20:4(5Z,8Z,11Z,14Z)/20:4(5Z,8Z,11Z,14Z)) => CL(18:1(11Z)/16:1(9Z)/20:4(5Z,8Z,11Z,14Z)/20:4(5Z,8Z,11Z,14Z)) + Cytidine monophosphate
PG(18:1(11Z)/16:1(9Z)) + CDP-DG(22:5(4Z,7Z,10Z,13Z,16Z)/16:1(9Z)) => CL(18:1(11Z)/16:1(9Z)/22:5(4Z,7Z,10Z,13Z,16Z)/16:1(9Z)) + Cytidine monophosphate
PG(18:1(11Z)/16:1(9Z)) + CDP-DG(22:5(4Z,7Z,10Z,13Z,16Z)/18:1(11Z)) => CL(18:1(11Z)/16:1(9Z)/22:5(4Z,7Z,10Z,13Z,16Z)/18:1(11Z)) + Cytidine monophosphate
PG(18:1(11Z)/16:1(9Z)) + CDP-DG(22:5(4Z,7Z,10Z,13Z,16Z)/18:1(9Z)) => CL(18:1(11Z)/16:1(9Z)/22:5(4Z,7Z,10Z,13Z,16Z)/18:1(9Z)) + Cytidine monophosphate
PG(18:1(11Z)/16:1(9Z)) + CDP-DG(22:5(4Z,7Z,10Z,13Z,16Z)/22:5(4Z,7Z,10Z,13Z,16Z)) => CL(18:1(11Z)/16:1(9Z)/22:5(4Z,7Z,10Z,13Z,16Z)/22:5(4Z,7Z,10Z,13Z,16Z)) + Cytidine monophosphate
PG(18:1(11Z)/16:1(9Z)) + CDP-DG(22:5(4Z,7Z,10Z,13Z,16Z)/22:5(7Z,10Z,13Z,16Z,19Z)) => CL(18:1(11Z)/16:1(9Z)/22:5(4Z,7Z,10Z,13Z,16Z)/22:5(7Z,10Z,13Z,16Z,19Z)) + Cytidine monophosphate
PG(18:1(11Z)/16:1(9Z)) + CDP-DG(22:5(7Z,10Z,13Z,16Z,19Z)/16:1(9Z)) => CL(18:1(11Z)/16:1(9Z)/22:5(7Z,10Z,13Z,16Z,19Z)/16:1(9Z)) + Cytidine monophosphate
PG(18:1(11Z)/16:1(9Z)) + CDP-DG(22:5(7Z,10Z,13Z,16Z,19Z)/18:1(11Z)) => CL(18:1(11Z)/16:1(9Z)/22:5(7Z,10Z,13Z,16Z,19Z)/18:1(11Z)) + Cytidine monophosphate
PG(18:1(11Z)/16:1(9Z)) + CDP-DG(22:5(7Z,10Z,13Z,16Z,19Z)/18:1(9Z)) => CL(18:1(11Z)/16:1(9Z)/22:5(7Z,10Z,13Z,16Z,19Z)/18:1(9Z)) + Cytidine monophosphate
PG(18:1(11Z)/16:1(9Z)) + CDP-DG(22:5(7Z,10Z,13Z,16Z,19Z)/22:5(4Z,7Z,10Z,13Z,16Z)) => CL(18:1(11Z)/16:1(9Z)/22:5(7Z,10Z,13Z,16Z,19Z)/22:5(4Z,7Z,10Z,13Z,16Z)) + Cytidine monophosphate
PG(18:1(11Z)/16:1(9Z)) + CDP-DG(22:5(7Z,10Z,13Z,16Z,19Z)/22:5(7Z,10Z,13Z,16Z,19Z)) => CL(18:1(11Z)/16:1(9Z)/22:5(7Z,10Z,13Z,16Z,19Z)/22:5(7Z,10Z,13Z,16Z,19Z)) + Cytidine monophosphate
PG(18:1(11Z)/16:1(9Z)) + CDP-DG(22:6(4Z,7Z,10Z,13Z,16Z,19Z)/16:1(9Z)) => CL(18:1(11Z)/16:1(9Z)/22:6(4Z,7Z,10Z,13Z,16Z,19Z)/16:1(9Z)) + Cytidine monophosphate
PG(18:1(11Z)/16:1(9Z)) + CDP-DG(22:6(4Z,7Z,10Z,13Z,16Z,19Z)/18:1(11Z)) => CL(18:1(11Z)/16:1(9Z)/22:6(4Z,7Z,10Z,13Z,16Z,19Z)/18:1(11Z)) + Cytidine monophosphate
PG(18:1(11Z)/16:1(9Z)) + CDP-DG(22:6(4Z,7Z,10Z,13Z,16Z,19Z)/18:1(9Z)) => CL(18:1(11Z)/16:1(9Z)/22:6(4Z,7Z,10Z,13Z,16Z,19Z)/18:1(9Z)) + Cytidine monophosphate
PG(18:1(11Z)/16:1(9Z)) + CDP-DG(22:6(4Z,7Z,10Z,13Z,16Z,19Z)/22:6(4Z,7Z,10Z,13Z,16Z,19Z)) => CL(18:1(11Z)/16:1(9Z)/22:6(4Z,7Z,10Z,13Z,16Z,19Z)/22:6(4Z,7Z,10Z,13Z,16Z,19Z)) + Cytidine monophosphate
PG(18:1(11Z)/18:0) + CDP-DG(18:1(11Z)/16:1(9Z)) => CL(18:1(11Z)/18:0/18:1(11Z)/16:1(9Z)) + Cytidine monophosphate
PG(18:1(11Z)/18:0) + CDP-DG(18:1(11Z)/18:0) => CL(18:1(11Z)/18:0/18:1(11Z)/18:0) + Cytidine monophosphate
PG(18:1(11Z)/18:0) + CDP-DG(18:1(11Z)/18:1(11Z)) => CL(18:1(11Z)/18:0/18:1(11Z)/18:1(11Z)) + Cytidine monophosphate
PG(18:1(11Z)/18:0) + CDP-DG(18:1(11Z)/18:1(9Z)) => CL(18:1(11Z)/18:0/18:1(11Z)/18:1(9Z)) + Cytidine monophosphate
PG(18:1(11Z)/18:0) + CDP-DG(18:1(11Z)/18:2(9Z,12Z)) => CL(18:1(11Z)/18:0/18:1(11Z)/18:2(9Z,12Z)) + Cytidine monophosphate
PG(18:1(11Z)/18:0) + CDP-DG(18:1(11Z)/20:4(5Z,8Z,11Z,14Z)) => CL(18:1(11Z)/18:0/18:1(11Z)/20:4(5Z,8Z,11Z,14Z)) + Cytidine monophosphate
PG(18:1(11Z)/18:0) + CDP-DG(18:1(11Z)/22:5(4Z,7Z,10Z,13Z,16Z)) => CL(18:1(11Z)/18:0/18:1(11Z)/22:5(4Z,7Z,10Z,13Z,16Z)) + Cytidine monophosphate
PG(18:1(11Z)/18:0) + CDP-DG(18:1(11Z)/22:5(7Z,10Z,13Z,16Z,19Z)) => CL(18:1(11Z)/18:0/18:1(11Z)/22:5(7Z,10Z,13Z,16Z,19Z)) + Cytidine monophosphate
PG(18:1(11Z)/18:0) + CDP-DG(18:1(11Z)/22:6(4Z,7Z,10Z,13Z,16Z,19Z)) => CL(18:1(11Z)/18:0/18:1(11Z)/22:6(4Z,7Z,10Z,13Z,16Z,19Z)) + Cytidine monophosphate
PG(18:1(11Z)/18:0) + CDP-DG(18:1(9Z)/16:0) => CL(18:1(11Z)/18:0/18:1(9Z)/16:0) + Cytidine monophosphate
PG(18:1(11Z)/18:0) + CDP-DG(18:1(9Z)/16:1(9Z)) => CL(18:1(11Z)/18:0/18:1(9Z)/16:1(9Z)) + Cytidine monophosphate
PG(18:1(11Z)/18:0) + CDP-DG(18:1(9Z)/18:0) => CL(18:1(11Z)/18:0/18:1(9Z)/18:0) + Cytidine monophosphate
PG(18:1(11Z)/18:0) + CDP-DG(18:1(9Z)/18:1(11Z)) => CL(18:1(11Z)/18:0/18:1(9Z)/18:1(11Z)) + Cytidine monophosphate
PG(18:1(11Z)/18:0) + CDP-DG(18:1(9Z)/18:1(9Z)) => CL(18:1(11Z)/18:0/18:1(9Z)/18:1(9Z)) + Cytidine monophosphate
PG(18:1(11Z)/18:0) + CDP-DG(18:1(9Z)/18:2(9Z,12Z)) => CL(18:1(11Z)/18:0/18:1(9Z)/18:2(9Z,12Z)) + Cytidine monophosphate
PG(18:1(11Z)/18:0) + CDP-DG(18:1(9Z)/20:4(5Z,8Z,11Z,14Z)) => CL(18:1(11Z)/18:0/18:1(9Z)/20:4(5Z,8Z,11Z,14Z)) + Cytidine monophosphate
PG(18:1(11Z)/18:0) + CDP-DG(18:1(9Z)/22:5(4Z,7Z,10Z,13Z,16Z)) => CL(18:1(11Z)/18:0/18:1(9Z)/22:5(4Z,7Z,10Z,13Z,16Z)) + Cytidine monophosphate
PG(18:1(11Z)/18:0) + CDP-DG(18:1(9Z)/22:5(7Z,10Z,13Z,16Z,19Z)) => CL(18:1(11Z)/18:0/18:1(9Z)/22:5(7Z,10Z,13Z,16Z,19Z)) + Cytidine monophosphate
PG(18:1(11Z)/18:0) + CDP-DG(18:1(9Z)/22:6(4Z,7Z,10Z,13Z,16Z,19Z)) => CL(18:1(11Z)/18:0/18:1(9Z)/22:6(4Z,7Z,10Z,13Z,16Z,19Z)) + Cytidine monophosphate
PG(18:1(11Z)/18:0) + CDP-DG(18:2(9Z,12Z)/18:0) => CL(18:1(11Z)/18:0/18:2(9Z,12Z)/18:0) + Cytidine monophosphate
PG(18:1(11Z)/18:0) + CDP-DG(18:2(9Z,12Z)/18:1(11Z)) => CL(18:1(11Z)/18:0/18:2(9Z,12Z)/18:1(11Z)) + Cytidine monophosphate
PG(18:1(11Z)/18:0) + CDP-DG(18:2(9Z,12Z)/18:1(9Z)) => CL(18:1(11Z)/18:0/18:2(9Z,12Z)/18:1(9Z)) + Cytidine monophosphate
PG(18:1(11Z)/18:0) + CDP-DG(20:4(5Z,8Z,11Z,14Z)/18:0) => CL(18:1(11Z)/18:0/20:4(5Z,8Z,11Z,14Z)/18:0) + Cytidine monophosphate
PG(18:1(11Z)/18:0) + CDP-DG(20:4(5Z,8Z,11Z,14Z)/18:1(11Z)) => CL(18:1(11Z)/18:0/20:4(5Z,8Z,11Z,14Z)/18:1(11Z)) + Cytidine monophosphate
PG(18:1(11Z)/18:0) + CDP-DG(20:4(5Z,8Z,11Z,14Z)/18:1(9Z)) => CL(18:1(11Z)/18:0/20:4(5Z,8Z,11Z,14Z)/18:1(9Z)) + Cytidine monophosphate
PG(18:1(11Z)/18:0) + CDP-DG(20:4(5Z,8Z,11Z,14Z)/20:4(5Z,8Z,11Z,14Z)) => CL(18:1(11Z)/18:0/20:4(5Z,8Z,11Z,14Z)/20:4(5Z,8Z,11Z,14Z)) + Cytidine monophosphate
PG(18:1(11Z)/18:0) + CDP-DG(22:5(4Z,7Z,10Z,13Z,16Z)/18:0) => CL(18:1(11Z)/18:0/22:5(4Z,7Z,10Z,13Z,16Z)/18:0) + Cytidine monophosphate
PG(18:1(11Z)/18:0) + CDP-DG(22:5(4Z,7Z,10Z,13Z,16Z)/18:1(11Z)) => CL(18:1(11Z)/18:0/22:5(4Z,7Z,10Z,13Z,16Z)/18:1(11Z)) + Cytidine monophosphate
PG(18:1(11Z)/18:0) + CDP-DG(22:5(4Z,7Z,10Z,13Z,16Z)/18:1(9Z)) => CL(18:1(11Z)/18:0/22:5(4Z,7Z,10Z,13Z,16Z)/18:1(9Z)) + Cytidine monophosphate
PG(18:1(11Z)/18:0) + CDP-DG(22:5(4Z,7Z,10Z,13Z,16Z)/22:5(4Z,7Z,10Z,13Z,16Z)) => CL(18:1(11Z)/18:0/22:5(4Z,7Z,10Z,13Z,16Z)/22:5(4Z,7Z,10Z,13Z,16Z)) + Cytidine monophosphate
PG(18:1(11Z)/18:0) + CDP-DG(22:5(4Z,7Z,10Z,13Z,16Z)/22:5(7Z,10Z,13Z,16Z,19Z)) => CL(18:1(11Z)/18:0/22:5(4Z,7Z,10Z,13Z,16Z)/22:5(7Z,10Z,13Z,16Z,19Z)) + Cytidine monophosphate
PG(18:1(11Z)/18:0) + CDP-DG(22:5(7Z,10Z,13Z,16Z,19Z)/18:0) => CL(18:1(11Z)/18:0/22:5(7Z,10Z,13Z,16Z,19Z)/18:0) + Cytidine monophosphate
PG(18:1(11Z)/18:0) + CDP-DG(22:5(7Z,10Z,13Z,16Z,19Z)/18:1(11Z)) => CL(18:1(11Z)/18:0/22:5(7Z,10Z,13Z,16Z,19Z)/18:1(11Z)) + Cytidine monophosphate
PG(18:1(11Z)/18:0) + CDP-DG(22:5(7Z,10Z,13Z,16Z,19Z)/18:1(9Z)) => CL(18:1(11Z)/18:0/22:5(7Z,10Z,13Z,16Z,19Z)/18:1(9Z)) + Cytidine monophosphate
PG(18:1(11Z)/18:0) + CDP-DG(22:5(7Z,10Z,13Z,16Z,19Z)/22:5(4Z,7Z,10Z,13Z,16Z)) => CL(18:1(11Z)/18:0/22:5(7Z,10Z,13Z,16Z,19Z)/22:5(4Z,7Z,10Z,13Z,16Z)) + Cytidine monophosphate
PG(18:1(11Z)/18:0) + CDP-DG(22:5(7Z,10Z,13Z,16Z,19Z)/22:5(7Z,10Z,13Z,16Z,19Z)) => CL(18:1(11Z)/18:0/22:5(7Z,10Z,13Z,16Z,19Z)/22:5(7Z,10Z,13Z,16Z,19Z)) + Cytidine monophosphate
PG(18:1(11Z)/18:0) + CDP-DG(22:6(4Z,7Z,10Z,13Z,16Z,19Z)/18:0) => CL(18:1(11Z)/18:0/22:6(4Z,7Z,10Z,13Z,16Z,19Z)/18:0) + Cytidine monophosphate
PG(18:1(11Z)/18:0) + CDP-DG(22:6(4Z,7Z,10Z,13Z,16Z,19Z)/18:1(11Z)) => CL(18:1(11Z)/18:0/22:6(4Z,7Z,10Z,13Z,16Z,19Z)/18:1(11Z)) + Cytidine monophosphate
PG(18:1(11Z)/18:0) + CDP-DG(22:6(4Z,7Z,10Z,13Z,16Z,19Z)/18:1(9Z)) => CL(18:1(11Z)/18:0/22:6(4Z,7Z,10Z,13Z,16Z,19Z)/18:1(9Z)) + Cytidine monophosphate
PG(18:1(11Z)/18:0) + CDP-DG(22:6(4Z,7Z,10Z,13Z,16Z,19Z)/22:6(4Z,7Z,10Z,13Z,16Z,19Z)) => CL(18:1(11Z)/18:0/22:6(4Z,7Z,10Z,13Z,16Z,19Z)/22:6(4Z,7Z,10Z,13Z,16Z,19Z)) + Cytidine monophosphate
PG(18:1(11Z)/18:1(11Z)) + CDP-DG(18:1(11Z)/18:1(11Z)) => CL(18:1(11Z)/18:1(11Z)/18:1(11Z)/18:1(11Z)) + Cytidine monophosphate
PG(18:1(11Z)/18:1(11Z)) + CDP-DG(18:1(11Z)/18:1(9Z)) => CL(18:1(11Z)/18:1(11Z)/18:1(11Z)/18:1(9Z)) + Cytidine monophosphate
PG(18:1(11Z)/18:1(11Z)) + CDP-DG(18:1(11Z)/18:2(9Z,12Z)) => CL(18:1(11Z)/18:1(11Z)/18:1(11Z)/18:2(9Z,12Z)) + Cytidine monophosphate
PG(18:1(11Z)/18:1(11Z)) + CDP-DG(18:1(11Z)/20:4(5Z,8Z,11Z,14Z)) => CL(18:1(11Z)/18:1(11Z)/18:1(11Z)/20:4(5Z,8Z,11Z,14Z)) + Cytidine monophosphate
PG(18:1(11Z)/18:1(11Z)) + CDP-DG(18:1(11Z)/22:5(4Z,7Z,10Z,13Z,16Z)) => CL(18:1(11Z)/18:1(11Z)/18:1(11Z)/22:5(4Z,7Z,10Z,13Z,16Z)) + Cytidine monophosphate
PG(18:1(11Z)/18:1(11Z)) + CDP-DG(18:1(11Z)/22:5(7Z,10Z,13Z,16Z,19Z)) => CL(18:1(11Z)/18:1(11Z)/18:1(11Z)/22:5(7Z,10Z,13Z,16Z,19Z)) + Cytidine monophosphate
PG(18:1(11Z)/18:1(11Z)) + CDP-DG(18:1(11Z)/22:6(4Z,7Z,10Z,13Z,16Z,19Z)) => CL(18:1(11Z)/18:1(11Z)/18:1(11Z)/22:6(4Z,7Z,10Z,13Z,16Z,19Z)) + Cytidine monophosphate
PG(18:1(11Z)/18:1(11Z)) + CDP-DG(18:1(9Z)/16:0) => CL(18:1(11Z)/18:1(11Z)/18:1(9Z)/16:0) + Cytidine monophosphate
PG(18:1(11Z)/18:1(11Z)) + CDP-DG(18:1(9Z)/16:1(9Z)) => CL(18:1(11Z)/18:1(11Z)/18:1(9Z)/16:1(9Z)) + Cytidine monophosphate
PG(18:1(11Z)/18:1(11Z)) + CDP-DG(18:1(9Z)/18:0) => CL(18:1(11Z)/18:1(11Z)/18:1(9Z)/18:0) + Cytidine monophosphate
PG(18:1(11Z)/18:1(11Z)) + CDP-DG(18:1(9Z)/18:1(11Z)) => CL(18:1(11Z)/18:1(11Z)/18:1(9Z)/18:1(11Z)) + Cytidine monophosphate
PG(18:1(11Z)/18:1(11Z)) + CDP-DG(18:1(9Z)/18:1(9Z)) => CL(18:1(11Z)/18:1(11Z)/18:1(9Z)/18:1(9Z)) + Cytidine monophosphate
PG(18:1(11Z)/18:1(11Z)) + CDP-DG(18:1(9Z)/18:2(9Z,12Z)) => CL(18:1(11Z)/18:1(11Z)/18:1(9Z)/18:2(9Z,12Z)) + Cytidine monophosphate
PG(18:1(11Z)/18:1(11Z)) + CDP-DG(18:1(9Z)/20:4(5Z,8Z,11Z,14Z)) => CL(18:1(11Z)/18:1(11Z)/18:1(9Z)/20:4(5Z,8Z,11Z,14Z)) + Cytidine monophosphate
PG(18:1(11Z)/18:1(11Z)) + CDP-DG(18:1(9Z)/22:5(4Z,7Z,10Z,13Z,16Z)) => CL(18:1(11Z)/18:1(11Z)/18:1(9Z)/22:5(4Z,7Z,10Z,13Z,16Z)) + Cytidine monophosphate
PG(18:1(11Z)/18:1(11Z)) + CDP-DG(18:1(9Z)/22:5(7Z,10Z,13Z,16Z,19Z)) => CL(18:1(11Z)/18:1(11Z)/18:1(9Z)/22:5(7Z,10Z,13Z,16Z,19Z)) + Cytidine monophosphate
PG(18:1(11Z)/18:1(11Z)) + CDP-DG(18:1(9Z)/22:6(4Z,7Z,10Z,13Z,16Z,19Z)) => CL(18:1(11Z)/18:1(11Z)/18:1(9Z)/22:6(4Z,7Z,10Z,13Z,16Z,19Z)) + Cytidine monophosphate
PG(18:1(11Z)/18:1(11Z)) + CDP-DG(18:2(9Z,12Z)/16:0) => CL(18:1(11Z)/18:1(11Z)/18:2(9Z,12Z)/16:0) + Cytidine monophosphate
PG(18:1(11Z)/18:1(11Z)) + CDP-DG(18:2(9Z,12Z)/16:1(9Z)) => CL(18:1(11Z)/18:1(11Z)/18:2(9Z,12Z)/16:1(9Z)) + Cytidine monophosphate
PG(18:1(11Z)/18:1(11Z)) + CDP-DG(18:2(9Z,12Z)/18:0) => CL(18:1(11Z)/18:1(11Z)/18:2(9Z,12Z)/18:0) + Cytidine monophosphate
PG(18:1(11Z)/18:1(11Z)) + CDP-DG(18:2(9Z,12Z)/18:1(11Z)) => CL(18:1(11Z)/18:1(11Z)/18:2(9Z,12Z)/18:1(11Z)) + Cytidine monophosphate
PG(18:1(11Z)/18:1(11Z)) + CDP-DG(18:2(9Z,12Z)/18:1(9Z)) => CL(18:1(11Z)/18:1(11Z)/18:2(9Z,12Z)/18:1(9Z)) + Cytidine monophosphate
PG(18:1(11Z)/18:1(11Z)) + CDP-DG(18:2(9Z,12Z)/18:2(9Z,12Z)) => CL(18:1(11Z)/18:1(11Z)/18:2(9Z,12Z)/18:2(9Z,12Z)) + Cytidine monophosphate
PG(18:1(11Z)/18:1(11Z)) + CDP-DG(18:2(9Z,12Z)/20:4(5Z,8Z,11Z,14Z)) => CL(18:1(11Z)/18:1(11Z)/18:2(9Z,12Z)/20:4(5Z,8Z,11Z,14Z)) + Cytidine monophosphate
PG(18:1(11Z)/18:1(11Z)) + CDP-DG(18:2(9Z,12Z)/22:5(4Z,7Z,10Z,13Z,16Z)) => CL(18:1(11Z)/18:1(11Z)/18:2(9Z,12Z)/22:5(4Z,7Z,10Z,13Z,16Z)) + Cytidine monophosphate
PG(18:1(11Z)/18:1(11Z)) + CDP-DG(18:2(9Z,12Z)/22:5(7Z,10Z,13Z,16Z,19Z)) => CL(18:1(11Z)/18:1(11Z)/18:2(9Z,12Z)/22:5(7Z,10Z,13Z,16Z,19Z)) + Cytidine monophosphate
PG(18:1(11Z)/18:1(11Z)) + CDP-DG(18:2(9Z,12Z)/22:6(4Z,7Z,10Z,13Z,16Z,19Z)) => CL(18:1(11Z)/18:1(11Z)/18:2(9Z,12Z)/22:6(4Z,7Z,10Z,13Z,16Z,19Z)) + Cytidine monophosphate
PG(18:1(11Z)/18:1(11Z)) + CDP-DG(20:4(5Z,8Z,11Z,14Z)/16:0) => CL(18:1(11Z)/18:1(11Z)/20:4(5Z,8Z,11Z,14Z)/16:0) + Cytidine monophosphate
PG(18:1(11Z)/18:1(11Z)) + CDP-DG(20:4(5Z,8Z,11Z,14Z)/16:1(9Z)) => CL(18:1(11Z)/18:1(11Z)/20:4(5Z,8Z,11Z,14Z)/16:1(9Z)) + Cytidine monophosphate
PG(18:1(11Z)/18:1(11Z)) + CDP-DG(20:4(5Z,8Z,11Z,14Z)/18:0) => CL(18:1(11Z)/18:1(11Z)/20:4(5Z,8Z,11Z,14Z)/18:0) + Cytidine monophosphate
PG(18:1(11Z)/18:1(11Z)) + CDP-DG(20:4(5Z,8Z,11Z,14Z)/18:1(11Z)) => CL(18:1(11Z)/18:1(11Z)/20:4(5Z,8Z,11Z,14Z)/18:1(11Z)) + Cytidine monophosphate
PG(18:1(11Z)/18:1(11Z)) + CDP-DG(20:4(5Z,8Z,11Z,14Z)/18:1(9Z)) => CL(18:1(11Z)/18:1(11Z)/20:4(5Z,8Z,11Z,14Z)/18:1(9Z)) + Cytidine monophosphate